Cardiolipin Biosynthesis CL(18:1(11Z)/18:1(11Z)/18:1(11Z)/18:1(11Z)) (SMP0099549, PW100572)

Organism: Drosophila melanogaster
Category: Metabolic

Reactions:
1. NADH + Dihydroxyacetone phosphate + Hydrogen Ion => NAD + Glycerol 3-phosphate; catalyst: Glycerol-3-phosphate dehydrogenase [NAD(+)], cytoplasmic (Gpdh)
2. Glycerol 3-phosphate + cis-Vaccenoyl-CoA => Coenzyme A + LPA(18:1(11Z)/0:0); catalyst: BcDNA.GH07066 (mino)
3. LPA(18:1(11Z)/0:0) + cis-Vaccenoyl-CoA => Coenzyme A + PA(18:1(11Z)/18:1(11Z)); catalyst: 1-acyl-sn-glycerol-3-phosphate acyltransferase (Agpat1)
4. Transport: PA(18:1(11Z)/18:1(11Z)) [Mitochondrial Outer Membrane] => PA(18:1(11Z)/18:1(11Z)) [Mitochondrial Inner Membrane]
5. Cytidine triphosphate + PA(18:1(11Z)/18:1(11Z)) => Pyrophosphate + CDP-DG(18:1(11Z)/18:1(11Z)); catalyst: Phosphatidate cytidylyltransferase (CdsA-RA); EC 2.7.7.41
6. CDP-DG(18:1(11Z)/18:1(11Z)) + Glycerol 3-phosphate => Cytidine monophosphate + PGP(18:1(11Z)/18:1(11Z)); catalyst: CDP-diacylglycerol--glycerol-3-phosphate 3-phosphatidyltransferase (PL D); EC 2.7.8.5
7. Water + PGP(18:1(11Z)/18:1(11Z)) => Phosphate + PG(18:1(11Z)/18:1(11Z)); catalyst: Phosphatidylglycerophosphatase and protein-tyrosine phosphatase 1 (PTPMT1)
8. CDP-DG(18:1(11Z)/18:1(11Z)) + PG(18:1(11Z)/18:1(11Z)) => Cytidine monophosphate + CL(18:1(11Z)/18:1(11Z)/18:1(11Z)/18:1(11Z)); catalyst: Probable cardiolipin synthase (CMP-forming) (CLS)

Linked pathways:
Glycolysis via Dihydroxyacetone phosphate

Proteins:
Phosphatidate cytidylyltransferase (CdsA-RA, B6IDT4); BcDNA.GH07066 (mino, Q9Y137); 1-acyl-sn-glycerol-3-phosphate acyltransferase (Agpat1, Q9VYJ4); Glycerol-3-phosphate dehydrogenase [NAD(+)], cytoplasmic (Gpdh, Q9VML0); CDP-diacylglycerol--glycerol-3-phosphate 3-phosphatidyltransferase (PL D, Q9VE36); Phosphatidylglycerophosphatase and protein-tyrosine phosphatase 1 (PTPMT1, Q9VCI6); Probable cardiolipin synthase (CMP-forming) (CLS, Q9VBN4)

Metabolites:
CDP-DG(18:1(11Z)/18:1(11Z)); CL(18:1(11Z)/18:1(11Z)/18:1(11Z)/18:1(11Z)); Coenzyme A; Cytidine monophosphate; Cytidine triphosphate; Dihydroxyacetone phosphate; Glycerol 3-phosphate; Hydrogen Ion; LPA(18:1(11Z)/0:0); NAD; NADH; PA(18:1(11Z)/18:1(11Z)); PG(18:1(11Z)/18:1(11Z)); PGP(18:1(11Z)/18:1(11Z)); Phosphate; Pyrophosphate; Water; cis-Vaccenoyl-CoA

Summary:
Cardiolipin (CL) is an important component of the inner mitochondrial membrane where it constitutes about 20% of the total lipid composition. It is essential for the optimal function of numerous enzymes that are involved in mitochondrial energy metabolism (Wikipedia). Cardiolipin biosynthesis occurs mainly in the mitochondria, but there also exists an alternative synthesis route for CDP-diacylglycerol that takes place in the endoplasmic reticulum. This second route may supplement this pathway. All membrane-localized enzymes are coloured dark green in the image. First, dihydroxyacetone phosphate (or glycerone phosphate) from glycolysis is used by the cytosolic enzyme glycerol-3-phosphate dehydrogenase [NAD(+)] to synthesize sn-glycerol 3-phosphate. Second, the mitochondrial outer membrane enzyme glycerol-3-phosphate acyltransferase esterifies an acyl-group to the sn-1 position of sn-glycerol 3-phosphate to form 1-acyl-sn-glycerol 3-phosphate (lysophosphatidic acid or LPA). Third, the enzyme 1-acyl-sn-glycerol-3-phosphate acyltransferase converts LPA into phosphatidic acid (PA or 1,2-diacyl-sn-glycerol 3-phosphate) by esterifying an acyl-group to the sn-2 position of the glycerol backbone. PA is then transferred to the inner mitochondrial membrane to continue cardiolipin synthesis. Fourth, magnesium-dependent phosphatidate cytidylyltransferase catalyzes the conversion of PA into CDP-diacylglycerol. Fifth, CDP-diacylglycerol--glycerol-3-phosphate 3-phosphatidyltransferase synthesizes phosphatidylglycerophosphate (PGP). Sixth, phosphatidylglycerophosphatase and protein-tyrosine phosphatase dephosphorylates PGP to form phosphatidylglycerol (PG). Last, cardiolipin synthase catalyzes the synthesis of cardiolipin by transferring a phosphatidyl group from a second CDP-diacylglycerol to PG. It requires a divalent metal cation cofactor.

References:
PMID 21676256, PMID 22409430